EMBL GEMs Campylobacter lari RM2100 RM2100 ATCC BAA 1060D: Aromatic Compound degradation
Organism: Campylobacter lari RM2100 RM2100 ATCC BAA 1060D
9 reactions.
The model file names no subsystems; reactions are grouped by the subsystem or pathway that their identifiers have in BiGG, VMH, KEGG or MetaCyc, so a group may be only a fragment of its pathway.

reaction | equation | compartment | EC | gene rule | PMID
Benzoate CoA ligase | ATP + CoA + 4 H+ + Benzoate => AMP + Diphosphate + Benzoyl-CoA | cytosol | 6.2.1.25 | - | -
Benzoylsuccinyl-CoA thiolase | CoA + 4 H+ + O-Succinylbenzoyl-CoA <=> Succinyl-CoA + Benzoyl-CoA | cytosol | - | - | -
Benzylsuccinate CoA-transferase | Succinyl-CoA + Benzylsuccinate <=> Succinate + Benzylsuccinyl-CoA | cytosol | 2.8.3.15 | - | -
Benzylsuccinyl-CoA dehydrogenase | FADH2 + E-Phenylitaconyl-CoA => FAD + Benzylsuccinyl-CoA | cytosol | - | - | -
Benzylsuccinate synthase | Fumarate + Toluene <=> Benzylsuccinate | cytosol | 4.1.99.11 | - | -
P-cresol transport vis diffusion (extra-organism to periplasm) | P-Cresol [periplasm] <=> P-Cresol [extracellular space] | several | - | - | -
P-cresol methylhydroxylase (membrane bound, enzyme) | H2O + P-Cresol + 2 Periplasmic cytochromes c type oxidized => 2 H+ + 4-Hydroxy-benzyl alcohol + 2 Periplasmic cytochromes c type - reduced | periplasm | - | - | -
Phenylitaconyl-CoA hydratase | H2O + E-Phenylitaconyl-CoA <=> (Hydroxymethylphenyl)succinyl-CoA | cytosol | 4.2.1.- | - | -
2-[hydroxy(phenyl)methyl]-succinyl-CoA dehydrogenase | NAD+ + (Hydroxymethylphenyl)succinyl-CoA <=> H+ + NADH + O-Succinylbenzoyl-CoA | cytosol | - | - | -